Steroid hormone biosynthesis in Neisseria sicca
Subsystem of 490.6 (emmamglass/Bacterial_Pathogens_GENRE_Database), a genome-scale metabolic model of Neisseria sicca. It holds 9 reactions and 2 genes.
The model file names no subsystems; reactions are grouped by the subsystem or pathway that their identifiers have in BiGG, VMH, KEGG or MetaCyc, so a group may be only a fragment of its pathway.
The model names genes by KEGG entries, such as btei:WS51_10405. These are probably homologs, not this organism's own genes.

reaction | equation | compartment | EC | gene rule | PMID
rxn03317_c: 11-Deoxycortisol delta5-delat4-isomerase | Cortodoxone + NADH + H+ <-> 17alpha,21-Dihydroxypregnenolone + NAD | cytosol | 1.1.1.145, 5.3.3.1 | btei:WS51_10405 | -
rxn01337_c: 3Beta-Hydroxyandrost-5-En-17-One:Nad+ 3-Oxidoreductase/Delta5-Delta-4 Isomerase | DHA + NAD <-> Androstenedione + NADH + H+ | cytosol | 1.1.1.145, 5.3.3.1 | btei:WS51_10405 | -
rxn01809_c: Testosterone delta5-delat4-isomerase | Testosterone + NADH + H+ <-> Androstenediol + NAD | cytosol | 1.1.1.145, 5.3.3.1 | btei:WS51_10405 | -
rxn03198_c: 16alpha-Hydroxyandrost-4-ene-3,17-dione delta5-delat4-isomerase | 4-Androsten-16alpha-ol-3,17-dione + NADH + H+ <-> 16alpha-Hydroxydehydroepiandrosterone + NAD | cytosol | 1.1.1.145, 5.3.3.1 | btei:WS51_10405 | -
rxn01586_c: Pregnenolone:NAD+ 3-oxidoreductase | Pregnenolone + NAD <-> Progesterone + NADH + H+ | cytosol | 1.1.1.145, 5.3.3.1 | btei:WS51_10405 | -
rxn02038_c: Cortisol delta5-delat4-isomerase | Cortisol + NADH + H+ <-> 11beta,17alpha,21-Trihydroxypregnenolone + NAD | cytosol | 1.1.1.145, 5.3.3.1 | btei:WS51_10405 | -
rxn02905_c: 21-Hydroxypregnenolone:NAD+ 3-oxidoreductase | 21-Hydroxypregnenolone + NAD <-> DOC + NADH + H+ | cytosol | 1.1.1.145, 5.3.3.1 | btei:WS51_10405 | -
rxn02385_c: 17alpha-Hydroxypregnenolone:NAD+ 3-oxidoreductase | 17alpha-Hydroxypregnenolone + NAD <-> 17alpha-Hydroxyprogesterone + NADH + H+ | cytosol | 1.1.1.145, 5.3.3.1 | btei:WS51_10405 | -
rxn02798_c: Estrone 3-sulfate sulfohydrolase | Estrone 3-sulfate + H2O -> Estrone + Sulfate + H+ | cytosol | 3.1.6.1, 3.1.6.2 | vir:X953_15095 | -